pyruvate fermentation to hexanol (engineered) in an organism or community that the file does not name
Subsystem of filtered-Reactions.tbl (DriesClose/Validation-PaRMMoSaHN), a genome-scale metabolic model of an organism or community that the file does not name. It holds 37 reactions and 9 genes.

1. (S)-3-Hydroxybutanoyl-CoA:NAD+ oxidoreductase (rxn01451_c0), EC 1.1.1.35
   NAD + (S)-3-Hydroxybutyryl-CoA <-> H+ + NADH + Acetoacetyl-CoA  (cytosol)
   Genes: NOEMGP_10635

2. Acetyl-CoA:acetyl-CoA C-acetyltransferase (rxn00178_c0), EC 2.3.1.16, 2.3.1.9
   2 Acetyl-CoA <-> CoA + Acetoacetyl-CoA  (cytosol)
   Genes: NOEMGP_10645 or NOEMGP_14215 or NOEMGP_15040

3. (S)-3-Hydroxybutanoyl-CoA hydro-lyase (rxn02167_c0), EC 4.2.1.150
   (S)-3-Hydroxybutyryl-CoA <-> H2O + Crotonyl-CoA  (cytosol)
   Genes: NOEMGP_10675 or NOEMGP_14210 or NOEMGP_15035

4. (3R)-3-Hydroxybutanoyl-CoA hydro-lyase (rxn02168_c0), EC 4.2.1.150
   (R)-3-Hydroxybutanoyl-CoA <-> H2O + Crotonyl-CoA  (cytosol)
   Genes: NOEMGP_10675 or NOEMGP_14210 or NOEMGP_15035

5. rxn03874 (rxn03874_c0), EC 4.2.1.150
   H+ + H2O + Crotonyl-CoA <-> 3-Hydroxybutanoyl-CoA  (cytosol)
   Genes: NOEMGP_10675 or NOEMGP_14210 or NOEMGP_15035

6. (S)-3-Hydroxydodecanoyl-CoA hydro-lyase (rxn02911_c0), EC 4.2.1.74
   (S)-3-Hydroxydodecanoyl-CoA <-> H2O + (2E)-Dodecenoyl-CoA  (cytosol)
   Genes: NOEMGP_10640 or NOEMGP_10675 or NOEMGP_14210 or NOEMGP_15035

7. (S)-3-Hydroxyhexadecanoyl-CoA:NAD+ oxidoreductase (rxn03239_c0), EC 1.1.1.35
   NAD + (S)-3-Hydroxyhexadecanoyl-CoA <-> H+ + NADH + 3-Oxopalmitoyl-CoA  (cytosol)
   Genes: NOEMGP_10635

8. (S)-3-Hydroxyhexadecanoyl-CoA hydro-lyase (rxn03240_c0), EC 4.2.1.74
   (S)-3-Hydroxyhexadecanoyl-CoA <-> H2O + (2E)-Hexadecenoyl-CoA  (cytosol)
   Genes: NOEMGP_10640 or NOEMGP_10675 or NOEMGP_14210 or NOEMGP_15035

9. (S)-3-Hydroxydodecanoyl-CoA:NAD+ oxidoreductase (rxn03242_c0), EC 1.1.1.35
   NAD + (S)-3-Hydroxydodecanoyl-CoA <-> H+ + NADH + 3-Oxododecanoyl-CoA  (cytosol)
   Genes: NOEMGP_10635

10. (S)-Hydroxydecanoyl-CoA:NAD+ oxidoreductase (rxn03244_c0), EC 1.1.1.35
   NAD + (S)-Hydroxydecanoyl-CoA <-> H+ + NADH + 3-Oxodecanoyl-CoA  (cytosol)
   Genes: NOEMGP_10635

11. (S)-Hydroxydecanoyl-CoA hydro-lyase (rxn03245_c0), EC 4.2.1.74
   (S)-Hydroxydecanoyl-CoA <-> H2O + (2E)-Decenoyl-CoA  (cytosol)
   Genes: NOEMGP_10640 or NOEMGP_10675 or NOEMGP_14210 or NOEMGP_15035

12. (S)-Hydroxyoctanoyl-CoA:NAD+ oxidoreductase (rxn03246_c0), EC 1.1.1.35
   NAD + (S)-Hydroxyoctanoyl-CoA <-> H+ + NADH + 3-Oxooctanoyl-CoA  (cytosol)
   Genes: NOEMGP_10635

13. (S)-Hydroxyoctanoyl-CoA hydro-lyase (rxn03247_c0), EC 4.2.1.74
   (S)-Hydroxyoctanoyl-CoA <-> H2O + (2E)-Octenoyl-CoA  (cytosol)
   Genes: NOEMGP_10640 or NOEMGP_10675 or NOEMGP_14210 or NOEMGP_15035

14. (S)-Hydroxyhexanoyl-CoA:NAD+ oxidoreductase (rxn03249_c0), EC 1.1.1.35
   NAD + (S)-Hydroxyhexanoyl-CoA <-> H+ + NADH + 3-Oxohexanoyl-CoA  (cytosol)
   Genes: NOEMGP_10635

15. butanoyl-CoA:acetyl-CoA C-butanoyltransferase (rxn00874_c0), EC 2.3.1.9, 2.3.1.16
   Acetyl-CoA + Butyryl-CoA <-> CoA + 3-Oxohexanoyl-CoA  (cytosol)
   Genes: NOEMGP_10645 or NOEMGP_14215 or NOEMGP_15040

16. (S)-Hydroxyhexanoyl-CoA hydro-lyase (rxn03250_c0), EC 4.2.1.74
   (S)-Hydroxyhexanoyl-CoA <-> H2O + (2E)-Hexenoyl-CoA  (cytosol)
   Genes: NOEMGP_10640 or NOEMGP_10675 or NOEMGP_14210 or NOEMGP_15035

17. 3alpha,7alpha,24-trihydroxy-5beta-cholestanoyl-CoA:NAD+ oxidoreductase (rxn03287_c0), EC 1.1.1.35
   NAD + 3alpha,7alpha,24-Trihydroxy-5beta-cholestanoyl-CoA <-> H+ + NADH + 3alpha,7alpha-Dihydroxy-5beta-24-oxocholestanoyl-CoA  (cytosol)
   Genes: NOEMGP_10635

18. 3alpha,7alpha,12alpha,24-tetrahydroxy-5beta-cholestanoyl-CoA:NAD+ oxidoreductase (rxn03289_c0), EC 1.1.1.35
   NAD + 3alpha,7alpha,12alpha,24-Tetrahydroxy-5beta-cholestanoyl-CoA <-> H+ + NADH + 3alpha,7alpha,12alpha-Trihydroxy-5beta-24-oxocholestanoyl-CoA  (cytosol)
   Genes: NOEMGP_10635

19. 3alpha,7alpha,12alpha,24-tetrahydroxy-5beta-cholestanoyl-CoA:NAD+ oxidoreductase (rxn15495_c0), EC 1.1.1.35
   NAD + (24R,25R)-3alpha,7alpha,12alpha,24-Tetrahydroxy-5beta-cholestan-26- oyl-CoA <-> H+ + NADH + 3alpha,7alpha,12alpha-Trihydroxy-5beta-24-oxocholestanoyl-CoA  (cytosol)
   Genes: NOEMGP_10635

20. (3S)-3-Hydroxyacyl-CoA:NAD+ oxidoreductase (rxn03860_c0), EC 1.1.1.35
   NAD + (Hydroxymethylphenyl)succinyl-CoA <-> H+ + NADH + Benzoylsuccinyl-CoA  (cytosol)
   Genes: NOEMGP_10635

21. (S)-3-hydroxyacyl-CoA:NAD+ oxidoreductase (rxn04750_c0), EC 1.1.1.35
   H+ + NADH + 3-Oxoadipyl-CoA -> NAD + (3S)-3-Hydroxyadipyl-CoA  (cytosol)
   Genes: NOEMGP_10635

22. (3S)-3-Hydroxyacyl-CoA:NAD+ oxidoreductase (rxn06037_c0), EC 1.1.1.35
   NAD + (S)-3-Hydroxyacyl-CoA <-> H+ + NADH + 3-Oxoacyl-CoA  (cytosol)
   Genes: NOEMGP_10635

23. (3S)-3-Hydroxyacyl-CoA hydro-lyase (rxn06216_c0), EC 4.2.1.74
   (S)-3-Hydroxyacyl-CoA <-> H2O + trans-2-Enoyl-CoA  (cytosol)
   Genes: NOEMGP_10640 or NOEMGP_10675 or NOEMGP_14210 or NOEMGP_15035

24. (S)-3-Hydroxytetradecanoyl-CoA:NAD+ oxidoreductase (rxn06777_c0), EC 1.1.1.35
   H+ + NADH + 3-Oxotetradecanoyl-CoA -> NAD + (S)-3-Hydroxytetradecanoyl-CoA  (cytosol)
   Genes: NOEMGP_10635

25. (S)-3-Hydroxytetradecanoyl-CoA hydro-lyase (rxn03241_c0), EC 4.2.1.74
   (S)-3-Hydroxytetradecanoyl-CoA <-> H2O + (2E)-Tetradecenoyl-CoA  (cytosol)
   Genes: NOEMGP_10640 or NOEMGP_10675 or NOEMGP_14210 or NOEMGP_15035

26. rxn07679 (rxn07679_c0), EC 4.2.1.74
   3-Hydroxy-OPC8-CoA <-> H2O + trans-2-Enoyl-OPC8-CoA  (cytosol)
   Genes: NOEMGP_10640 or NOEMGP_10675 or NOEMGP_14210 or NOEMGP_15035

27. rxn07680 (rxn07680_c0), EC 1.1.1.35
   NAD + 3-Hydroxy-OPC8-CoA <-> H+ + NADH + 3-Oxo-OPC8-CoA  (cytosol)
   Genes: NOEMGP_10635

28. rxn07683 (rxn07683_c0), EC 4.2.1.74
   3-Hydroxy-OPC6-CoA <-> H2O + trans-2-Enoyl-OPC6-CoA  (cytosol)
   Genes: NOEMGP_10640 or NOEMGP_10675 or NOEMGP_14210 or NOEMGP_15035

29. rxn07684 (rxn07684_c0), EC 1.1.1.35
   NAD + 3-Hydroxy-OPC6-CoA <-> H+ + NADH + 3-Oxo-OPC6-CoA  (cytosol)
   Genes: NOEMGP_10635

30. rxn07687 (rxn07687_c0), EC 4.2.1.74
   3-Hydroxy-OPC4-CoA <-> H2O + trans-2-Enoyl-OPC4-CoA  (cytosol)
   Genes: NOEMGP_10640 or NOEMGP_10675 or NOEMGP_14210 or NOEMGP_15035

31. rxn07688 (rxn07688_c0), EC 1.1.1.35
   NAD + 3-Hydroxy-OPC4-CoA <-> H+ + NADH + 3-Oxo-OPC4-CoA  (cytosol)
   Genes: NOEMGP_10635

32. 3-hydroxy-5-methylhex-4-enoyl-CoA:NAD+ oxidoreductase (rxn07883_c0), EC 1.1.1.35
   NAD + 3-Hydroxy-5-methylhex-4-enoyl-CoA <-> H+ + NADH + 5-Methyl-3-oxo-4-hexenoyl-CoA  (cytosol)
   Genes: NOEMGP_10635

33. 3-hydroxyacyl-CoA dehydrogenase (3-oxooctadecanoyl-CoA) (rxn08700_c0), EC 1.1.1.35
   NAD + (S)-3-Hydroxyoctadecanoyl-CoA -> H+ + NADH + 3-Oxostearoyl-CoA  (cytosol)
   Genes: NOEMGP_10635

34. 3-Hydroxy-2-methylpropanoate:NAD+ oxidoreductase (rxn15510_c0), EC 1.1.1.35
   NAD + (2R)-3-hydroxy-2-methylpropanoate <-> H+ + NADH + (2S)-2-methyl-3-oxopropanoate  (cytosol)
   Genes: NOEMGP_10635

35. pyruvate ferredoxin oxidoreductase (rxn05938_c0), EC 1.2.7.1, 1.2.7.2
   CO2 + H+ + Acetyl-CoA + 2 Reducedferredoxin <-> Pyruvate + CoA + 2 Oxidizedferredoxin  (cytosol)
   Genes: NOEMGP_03035

36. PDH2 (rxn10951_c0), EC 1.2.7.1, 1.2.7.2
   Pyruvate + 2 H+ + CoA + FMN -> CO2 + Acetyl-CoA + FMNH2  (cytosol)
   Genes: NOEMGP_03035

37. 2-oxobutanoate:ferredoxin 2-oxidoreductase (CoA-propionylating) (rxn05940_c0), EC 1.2.7.1, 1.2.7.2
   CoA + 2-Oxobutyrate + 2 Oxidizedferredoxin -> CO2 + H+ + Propionyl-CoA + 2 Reducedferredoxin  (cytosol)
   Genes: NOEMGP_03035